Y5 (cnapy-org/metabolic-pathway-maps): Exchange and demand reactions
Organism: an organism or community that the file does not name
171 reactions.

Boundary reactions, extracellular, leaves the system: D-arabinose; cytosine; cytidine; D-fructose; bicarbonate; citrate(3-); NMN; nicotinate; NADP(+); 2'-deoxyadenosine; 2'-deoxyuridine; 2'-deoxyinosine; 2'-deoxyguanosine; pyruvate; riboflavin; tryptophol; myo-inositol; inosine; indol-3-ylacetaldehyde; choline; adenosine 3',5'-bismonophosphate; carbon dioxide; linoleic acid; L-tryptophan; L-tyrosine; L-threonine; laurate; lignoceric acid; L-valine; lanosterol; 3-methylbutanal; pyridoxine; putrescine; guanosine; 2-phenylethanol; isobutyraldehyde; ethanol; ethyl acetate; ethanolamine; fatty acid; L-sorbose; L-lysine; L-phenylalanine; L-methionine; L-proline; L-serine; palmitoleate; pectin; 2-methylbutyl acetate; sucrose; spermine; spermidine; succinate; stearate; hexadecanal; L-arginine; L-arabinose; hypoxanthine; allantoate; allantoin; 8-amino-7-oxononanoate; 5-aminolevulinate; 5-formyltetrahydrofolic acid; 7,8-diaminononanoate; phosphatidate; oleate; melibiose; isobutanol; dTTP; isobutyl acetate; oxaloacetate(2-); S-adenosyl-L-methionine; S-methyl-L-methionine; sn-glycero-3-phosphocholine; glutathione disulfide; glutathione; glycerol; L-glutamate; octanoate; (S)-malate; 1-(sn-glycero-3-phospho)-1D-myo-inositol; (S)-3-methyl-2-oxopentanoate; 1-acylglycerophosphocholine; ornithine; acetate; adenine; L-asparagine; L-aspartate; L-cysteine; L-glucitol; acetaldehyde; 9H-xanthine; xylitol; zymosterol; xanthosine; guanine; N,N'-diformyldityrosine; myristoleate; glyoxylate; glycolaldehyde; L-glycine; ergosterol; thymine; thymidine; episterol; maltose; D-xylose; decanoate; (R,R)-2,3-butanediol; (R)-pantothenate; deoxycytidine; (1->3)-beta-D-glucan; (R)-carnitine; (R)-mevalonate; (R)-lactate; FMN; folic acid; formate; fumarate; gamma-amino-gamma-cyanobutanoic acid; adenosine; isoamyl acetate; myristate; isoamylol; gamma-aminobutyrate; biotin; L-isoleucine; L-homoserine; L-histidine; L-glutamine; L-leucine; phospholipid; D-glucitol; taurine; sulphite; thiamine(1+); TDP; TMP; (S)-lactate; palmitate; D-galactose; D-galacturonate; D-mannose; D-ribose; 4-aminobenzoate; fecosterol; 2-oxoglutarate; 2-methylbutanol; alpha-D-glucosamine 6-phosphate; trehalose.

Boundary reactions, extracellular, leaves the system: L-alanine; L-arabinitol; 2-methylbutanal; 2-hydroxybutyric acid; 2-isopropylmalate; phenylacetaldehyde; phenethyl acetate; uridine; uracil; urea.

Boundary reactions, extracellular, both ways: potassium; H+; sodium; H2O; iron(2+); sulphate; D-glucose; oxygen; ammonium; phosphate.

Boundary reactions, cytoplasm, leaves the system: biomass.